Inositol phosphate metabolism in Brevibacterium aurantiacum
Subsystem of KBase model GCF_001729525.1, a genome-scale metabolic model of Brevibacterium aurantiacum. It holds 3 reactions and 2 genes.
The model file names no subsystems; reactions are grouped by the subsystem or pathway that their identifiers have in BiGG, VMH, KEGG or MetaCyc, so a group may be only a fragment of its pathway.

1. 1D-myo-Inositol 1-phosphate phosphohydrolase (rxn00881_c0), EC 3.1.3.25
   H2O + Inositol 1-phosphate → Phosphate + L-Inositol  (cytosol)
   Genes: BLSMQ_RS02065

2. myo-Inositol-1-phosphate synthase (rxn00609_c0)
   Inositol 1-phosphate ⇌ D-glucose-6-phosphate  (cytosol)
   Genes: BLSMQ_RS06655

3. 1D-myo-Inositol 4-phosphate phosphohydrolase (rxn00882_c0), EC 3.1.3.25
   H2O + Inositol 4-phosphate → Phosphate + L-Inositol  (cytosol)
   Genes: BLSMQ_RS02065